Microcystis_aeruginosa_PCC_9808_net_KBase_model (jackmeersman/ComputationalBiologyResearch): Pyrimidine metabolism
Organism: Microcystis aeruginosa PCC 9808
38 reactions and 39 genes.
The model file names no subsystems; reactions are grouped by the subsystem or pathway that their identifiers have in BiGG, VMH, KEGG or MetaCyc, so a group may be only a fragment of its pathway.

1. ATP:CMP phosphotransferase, EC 2.7.4.14, 2.7.4.25
   ATP + CMP + H+ ⇌ ADP + CDP  (cytosol_0)
   Genes: kb|g.24955.CDS.3811

2. 2'-Deoxycytidine diphosphate:oxidized-thioredoxin 2'-oxidoreductase, EC 1.17.4.1
   CDP + trdrd → H2O + dCDP + trdox  (cytosol_0)
   Genes: ((kb|g.24955.CDS.52)) or ((kb|g.24955.CDS.921))

3. ATP dCDP phosphotransferase, EC 2.7.4.6
   ATP + dCDP ⇌ ADP + dCTP  (cytosol_0)
   Genes: kb|g.24955.CDS.4852

4. dCTP aminohydrolase (dUMP-forming), EC 3.5.4.30
   2 H2O + dCTP ⇌ PPi + NH3 + H+ + dUMP  (cytosol_0)
   Genes: kb|g.24955.CDS.2845

5. ATP dUMP phosphotransferase, EC 2.7.4.4, 2.7.4.9
   ATP + H+ + dUMP ⇌ ADP + dUDP  (cytosol_0)
   Genes: ((kb|g.24955.CDS.3972)) or ((kb|g.24955.CDS.3305))

6. ATP dUDP phosphotransferase, EC 2.7.4.6
   ATP + dUDP ⇌ ADP + dUTP  (cytosol_0)
   Genes: kb|g.24955.CDS.4852

7. dUTP nucleotidohydrolase, EC 3.6.1.19, 3.6.1.23
   H2O + dUTP → PPi + 2 H+ + dUMP  (cytosol_0)
   Genes: kb|g.24955.CDS.5127

8. 2 Deoxyuridine 5 monophosphate phosphohydrolase, EC 3.1.3.5
   H2O + dUMP → Phosphate + Deoxyuridine  (cytosol_0)
   Genes: ((kb|g.24955.CDS.5062 or kb|g.24955.CDS.5176)) or ((kb|g.24955.CDS.1083))

9. 5,10-Methylenetetrahydrofolate:dUMP C-methyltransferase, EC 2.1.1.45
   5-10-Methylenetetrahydrofolate + dUMP → dTMP + Dihydrofolate  (cytosol_0)
   Genes: kb|g.24955.CDS.1188

10. Thymidylate 5'-phosphohydrolase, EC 3.1.3.35, 3.1.3.5
   H2O + dTMP → Phosphate + Thymidine  (cytosol_0)
   Genes: kb|g.24955.CDS.5062 or kb|g.24955.CDS.5176

11. ATP:dTMP phosphotransferase, EC 2.7.4.12, 2.7.4.13, 2.7.4.9
   ATP + H+ + dTMP ⇌ ADP + dTDP  (cytosol_0)
   Genes: kb|g.24955.CDS.1797 or kb|g.24955.CDS.4911

12. ATP dTDP phosphotransferase, EC 2.7.4.6
   ATP + dTDP ⇌ ADP + TTP  (cytosol_0)
   Genes: kb|g.24955.CDS.4852

13. ATP dCMP phosphotransferase, EC 2.7.4.14, 2.7.4.25
   ATP + H+ + dCMP ⇌ ADP + dCDP  (cytosol_0)
   Genes: kb|g.24955.CDS.3811

14. NADPH oxidized thioredoxin oxidoreductase, EC 1.6.4.5, 1.8.1.9
   NADPH + H+ + trdox ⇌ NADP + trdrd  (cytosol_0)
   Genes: kb|g.24955.CDS.1052

15. 2 Deoxyuridine 5 diphosphate oxidized thioredoxin 2 oxidoreductase, EC 1.17.4.1
   UDP + trdrd → H2O + dUDP + trdox  (cytosol_0)
   Genes: ((kb|g.24955.CDS.52)) or ((kb|g.24955.CDS.921))

16. ATP CDP phosphotransferase, EC 2.7.4.6
   ATP + CDP ⇌ ADP + CTP  (cytosol_0)
   Genes: kb|g.24955.CDS.4852

17. UTP:ammonia ligase(ADP-forming), EC 6.3.4.2
   ATP + NH3 + UTP ⇌ ADP + Phosphate + CTP + 2 H+  (cytosol_0)
   Genes: ((kb|g.24955.CDS.3674)) or ((kb|g.24955.CDS.4798))

18. 2'-Deoxycytidine 5'-monophosphate phosphohydrolase, EC 3.1.3.-, 3.1.3.5
   H2O + dCMP → Phosphate + Deoxycytidine  (cytosol_0)
   Genes: kb|g.24955.CDS.5176 or kb|g.24955.CDS.5062

19. Deoxycytidine aminohydrolase, EC 3.5.4.14, 3.5.4.5
   H2O + H+ + Deoxycytidine → NH3 + Deoxyuridine  (cytosol_0)
   Genes: ((kb|g.24955.CDS.2845)) or ((kb|g.24955.CDS.654))

20. Cytosine aminohydrolase, EC 3.5.4.1
   H2O + H+ + Cytosine → NH3 + Uracil  (cytosol_0)
   Genes: kb|g.24955.CDS.3235

21. uracil hydro lyase adding D ribose 5 phosphatepseudouridine 5 phosphate forming, EC 3.2.-.-, 4.2.1.70
   Uracil + ribose-5-phosphate → H2O + Pseudouridine 5'-phosphate  (cytosol_0)
   Genes: ((kb|g.24955.CDS.2734) and (kb|g.24955.CDS.1418)) or ((kb|g.24955.CDS.3450) and (kb|g.24955.CDS.1663) and (kb|g.24955.CDS.4320 or kb|g.24955.CDS.3041) and (kb|g.24955.CDS.4702))

22. UMP diphosphate phospho alpha D ribosyltransferase, EC 2.4.2.9
   Uracil + PRPP → PPi + H+ + UMP  (cytosol_0)
   Genes: kb|g.24955.CDS.4648

23. Uridine 5'-monophosphate phosphohydrolase, EC 3.1.3.5
   H2O + UMP → Phosphate + Uridine  (cytosol_0)
   Genes: kb|g.24955.CDS.5062 or kb|g.24955.CDS.5176

24. Uridine phosphate alpha D ribosyltransferase, EC 2.4.2.2, 2.4.2.3
   Phosphate + Uridine ⇌ Uracil + Ribose 1-phosphate  (cytosol_0)
   Genes: kb|g.24955.CDS.4073

25. ATP UMP phosphotransferase, EC 2.7.4.14, 2.7.4.22, 2.7.4.4
   ATP + H+ + UMP ⇌ ADP + UDP  (cytosol_0)
   Genes: ((kb|g.24955.CDS.3972)) or ((kb|g.24955.CDS.3983)) or ((kb|g.24955.CDS.3305))

26. Orotidine 5 phosphate diphosphate phospho alpha D ribosyl transferase, EC 2.4.2.10
   PRPP + Orotate → PPi + H+ + Orotidylic acid  (cytosol_0)
   Genes: ((kb|g.24955.CDS.2971 or kb|g.24955.CDS.2725)) or ((kb|g.24955.CDS.70))

27. orotidine 5 phosphate carboxy lyase UMP forming, EC 4.1.1.23
   H+ + Orotidylic acid → CO2 + UMP  (cytosol_0)
   Genes: kb|g.24955.CDS.2971 or kb|g.24955.CDS.2049

28. (S)-Dihydroorotate amidohydrolase, EC 3.5.2.3
   H2O + S-Dihydroorotate ⇌ H+ + N-Carbamoyl-L-aspartate  (cytosol_0)
   Genes: kb|g.24955.CDS.1317 or kb|g.24955.CDS.768

29. Cytidine-5'-monophosphate phosphohydrolase, EC 3.1.3.5, 3.1.3.91
   H2O + CMP → Phosphate + Cytidine  (cytosol_0)
   Genes: kb|g.24955.CDS.5062 or kb|g.24955.CDS.5176

30. ITP:cytidine 5'-phosphotransferase, EC 2.7.1.48
   ITP + Cytidine ⇌ CMP + H+ + IDP  (cytosol_0)
   Genes: kb|g.24955.CDS.3811

31. Cytidine aminohydrolase, EC 3.5.4.5
   H2O + H+ + Cytidine → NH3 + Uridine  (cytosol_0)
   Genes: ((kb|g.24955.CDS.2845)) or ((kb|g.24955.CDS.654))

32. 5-Methylcytosine aminohydrolase, EC 3.5.4.1
   H2O + H+ + 5-Methylcytosine → NH3 + Thymine  (cytosol_0)
   Genes: kb|g.24955.CDS.3235

33. hydrogen carbonate L glutamine amido ligase ADP forming carbamate phosphorylating, EC 6.3.5.5
   H2O + 2 ATP + L-Glutamine + H2CO3 → 2 ADP + Phosphate + L-Glutamate + 2 H+ + Carbamoylphosphate  (cytosol_0)
   Genes: (kb|g.24955.CDS.2662) and (kb|g.24955.CDS.5222)

34. Carbamoyl-phosphate:L-aspartate carbamoyltransferase, EC 2.1.3.2
   L-Aspartate + Carbamoylphosphate → Phosphate + H+ + N-Carbamoyl-L-aspartate  (cytosol_0)
   Genes: kb|g.24955.CDS.4256

35. 5,6-Dihydrouracil amidohydrolase, EC 3.5.2.2
   H2O + Hydrouracil → H+ + 3-Ureidopropanoate  (cytosol_0)
   Genes: kb|g.24955.CDS.2835

36. 5,6-Dihydrothymine amidohydrolase, EC 3.5.2.2
   H2O + Dihydrothymine → H+ + 3-Ureidoisobutyrate  (cytosol_0)
   Genes: kb|g.24955.CDS.2835

37. ATP UDP phosphotransferase, EC 2.7.4.6
   ATP + UDP ⇌ ADP + UTP  (cytosol_0)
   Genes: kb|g.24955.CDS.4852

38. UTP L glutamine amido ligase ADP forming, EC 6.3.4.2
   H2O + ATP + L-Glutamine + UTP → ADP + Phosphate + L-Glutamate + CTP + 2 H+  (cytosol_0)
   Genes: ((kb|g.24955.CDS.3674)) or ((kb|g.24955.CDS.4798))